alpha_day_rs (Subasree514/Flux_Simulations): L-proline biosynthesis II (from arginine)
Organism: an organism or community that the file does not name
5 reactions.

reaction | equation | compartment | EC | gene rule | PMID
ORNITHINE_GLU_AMINOTRANSFORASE_RXN_m: ORNITHINE-GLU-AMINOTRANSFORASE-RXN:Ornithine--oxo-acid aminotransferase | 2-KETOGLUTARATE + L-ORNITHINE <-> L-Glutamate + L GLUTAMATE GAMMA SEMIALDEHYDE | mitochondrion | 2.6.1.13 | - | -
SPONTPRO_RXN_m: SPONTPRO-RXN:NIL | L GLUTAMATE GAMMA SEMIALDEHYDE <-> L-DELTA-PYRROLINE_5-CARBOXYLATE + H+ + H2O | mitochondrion | - | - | -
SPONTPRO_RXN_c: SPONTPRO-RXN:NIL | L-GLUTAMATE-GAMMA-SEMIALDEHYDE_c <-> L-DELTA1-PYRROLINE-5-CARBOXYLATE_c + H2O | cytoplasm | - | - | -
PYRROLINECARBREDUCT_RXN_NADP_c: PYRROLINECARBREDUCT-RXN:Pyrroline-5-carboxylate reductase | L-DELTA1-PYRROLINE-5-CARBOXYLATE_c + NADPH + H+ -> NADP + L-Proline | cytoplasm | 1.5.1.2 | - | -
PYRROLINECARBREDUCT_RXN_NAD_c: PYRROLINECARBREDUCT-RXN:Pyrroline-5-carboxylate reductase | L-DELTA1-PYRROLINE-5-CARBOXYLATE_c + NADH + H+ -> NAD + L-Proline | cytoplasm | 1.5.1.2 | - | -